One subsystem of AGORA2 Treponema denticola ATCC 33520, a genome-scale metabolic model of Treponema denticola ATCC 33520, version 2.01: 13 reactions.

- chorismate => 4-hydroxybenzoate + Pyruvate in the cytosol. Chorismate pyruvate lyase (EC 4.1.3.40), no gene assigned.
- 4-hydroxybenzoate + all-trans-Octaprenyl diphosphate => 3-Octaprenyl-4-hydroxybenzoate + Diphosphate in the cytosol. Hydroxybenzoate octaprenyltransferase (EC 2.5.1.39), no gene assigned.
- 3-Octaprenyl-4-hydroxybenzoate + proton => 2-Octaprenylphenol + Carbon dioxide in the cytosol. Octaprenyl-hydroxybenzoate decarboxylase (EC 4.1.1.-), no gene assigned.
- 2-Octaprenylphenol + 2 ATP + 3 Water + Nicotinamide adenine dinucleotide => 2-Octaprenyl-6-hydroxyphenol + 2 ADP + 3 proton + Nicotinamide adenine dinucleotide - reduced + 2 hydrogenphosphate in the cytosol. 2-Octaprenylphenol hydroxylase (anaerobic), no gene assigned.
- 2-Octaprenyl-6-hydroxyphenol + S-Adenosyl-L-methionine => 2-Octaprenyl-6-methoxyphenol + S-Adenosyl-L-homocysteine + proton in the cytosol. 2-octaprenyl-6-hydroxyphenol methylase (EC 2.1.1.222, 2.1.1.64), no gene assigned.
- 2-Octaprenyl-6-methoxyphenol + 2 ATP + 3 Water + Nicotinamide adenine dinucleotide => 2-Octaprenyl-6-methoxy-1,4-benzoquinol + 2 ADP + 3 proton + Nicotinamide adenine dinucleotide - reduced + 2 hydrogenphosphate in the cytosol. 2-octaprenyl-6-methoxyphenol hydroxylase (anaerobic) (EC 1.14.13.-), no gene assigned.
- 2-Octaprenyl-6-methoxy-1,4-benzoquinol + S-Adenosyl-L-methionine => 2-Octaprenyl-3-methyl-6-methoxy- 1,4-benzoquinol + S-Adenosyl-L-homocysteine + proton in the cytosol. 2-Octaprenyl-6-methoxy-benzoquinol methylase (EC 2.1.1.201), no gene assigned.
- 2-Octaprenyl-3-methyl-6-methoxy- 1,4-benzoquinol + 2 ATP + 3 Water + Nicotinamide adenine dinucleotide => 2-Octaprenyl-3-methyl-5-hydroxy-6-methoxy-1,4-benzoquinol + 2 ADP + 3 proton + Nicotinamide adenine dinucleotide - reduced + 2 hydrogenphosphate in the cytosol. 2-Octaprenyl-3-methyl-6-methoxy-1,4-benzoquinol hydroxylase (anaerobic) (EC 1.14.13.-), no gene assigned.
- 2-Octaprenyl-3-methyl-5-hydroxy-6-methoxy-1,4-benzoquinol + S-Adenosyl-L-methionine => S-Adenosyl-L-homocysteine + proton + Ubiquinol-8 in the cytosol. 3-Dimethylubiquinonol 3-methyltransferase (EC 2.1.1.64), no gene assigned.
- S-Adenosyl-L-homocysteine + proton + Menaquinone 7 => 2-Demethylmenaquinone 7 + S-Adenosyl-L-methionine in the cytosol. S-adenosylmethione:2-demthylmenaquinone methyltransferase (menaquinone 7), reversed (EC 2.1.1.163), no gene assigned.
- 2-Demethylmenaquinone 7 + Carbon dioxide + Nicotinamide adenine dinucleotide - reduced + Diphosphate => 1,4-Dihydroxy-2-naphthoate + all-trans-Heptaprenyl diphosphate + Nicotinamide adenine dinucleotide in the cytosol. 1,4-dihydroxy-2-naphthoate polyprenyltransferase (EC 2.5.1.74), no gene assigned.
- 2-Demethylmenaquinol 8 + S-Adenosyl-L-methionine => S-Adenosyl-L-homocysteine + proton + Menaquinol 8 in the cytosol. S-adenosylmethione:2-demthylmenaquinole methyltransferase (menaquinone 8) (EC 2.1.1.163), no gene assigned.
- 2-Demethylmenaquinone 8 + S-Adenosyl-L-methionine <=> S-Adenosyl-L-homocysteine + proton + Menaquinone 8 in the cytosol. S-adenosylmethione:2-demthylmenaquinone methyltransferase (menaquinone 8), no gene assigned.

Subsystem: Ubiquinone and other terpenoid-quinone biosynthesis